Sporosarcina_sp_MAG_01_testmultiplegenomes (TheMEMOLab/SalmonMicrobialGenomeAtlas_SMGA): Streptomycin biosynthesis
Organism: an organism or community that the file does not name
6 reactions and 2 genes.
The model file names no subsystems; reactions are grouped by the subsystem or pathway that their identifiers have in BiGG, VMH, KEGG or MetaCyc, so a group may be only a fragment of its pathway.

reaction | equation | compartment | EC | gene rule | PMID
ATP D glucose 6 phosphotransferase | ATP + D-Glucose <-> H+ + ADP + D-Glucose 6-phosphate | cytosol | 2.7.1.1, 2.7.1.2 | Sporosarcina_sp._MAG_01__testmultiplegenomes.RAST.CDS.567 | -
1D myo Inositol 3 phosphate phosphohydrolase | H2O + 1D-myo-Inositol 3-phosphate -> Phosphate + Myo-Inositol | cytosol | 3.1.3.25 | Sporosarcina_sp._MAG_01__testmultiplegenomes.RAST.CDS.521 | -
dTTP alpha D glucose 1 phosphate thymidylyltransferase | D-Glucose 1-phosphate + DTTP -> Diphosphate + DTDPglucose | cytosol | 2.7.7.24 | unknown gene | -
dTDPglucose 4 6 hydro lyase | DTDPglucose -> H2O + DTDP-4-dehydro-6-deoxy-D-glucose | cytosol | 4.2.1.46 | unknown gene | -
dTDP 4 dehydro 6 deoxy D glucose 3 5 epimerase | DTDP-4-dehydro-6-deoxy-D-glucose -> DTDP-4-dehydro-6-deoxy-L-mannose | cytosol | 5.1.3.13 | unknown gene | -
dTDP 6 deoxy L mannose NADP plus 4 oxidoreductase | H+ + NADPH + DTDP-4-dehydro-6-deoxy-L-mannose -> NADP+ + DTDP-L-rhamnose | cytosol | 1.1.1.133 | unknown gene | -